KBase model GCF_000265385.1: Lysine degradation
Organism: Aequorivita sublithincola DSM 14238
3 reactions and 4 genes.
The model file names no subsystems; reactions are grouped by the subsystem or pathway that their identifiers have in BiGG, VMH, KEGG or MetaCyc, so a group may be only a fragment of its pathway.

- 2-Oxo-6-aminocaproate -> H2O + H+ + delta1-Piperideine-2-carboxylate in the cytosol. 6-Amino-2-oxohexanoate cyclation, no gene assigned.
- NADH + H+ + Crotonyl-CoA -> NAD + Butyryl-CoA in the cytosol. Butanoyl-CoA:(acceptor) 2,3-oxidoreductase (EC 1.3.1.44, 1.3.8.1), encoded by AEQSU_RS15005 and AEQSU_RS08420 and AEQSU_RS09870.
- H2O + NAD + Saccharopine <-> NADH + L-Glutamate + H+ + 2-Aminoadipate 6-semialdehyde in the cytosol. N6-(L-1,3-Dicarboxypropyl)-L-lysine:NAD+ oxidoreductase (EC 1.5.1.9), encoded by AEQSU_RS10035.

Genes: AEQSU_RS15005, AEQSU_RS08420, AEQSU_RS09870, AEQSU_RS10035